Sulfur cycle - Pragia fontium
KEGG pathway pfq01320
Organism: Pragia fontium (Prokaryotes > Bacteria > Enterobacteria > Pragia)
The steps and any description are KEGG's general ones. This genome's genes are matched to them by orthology.
Class: Pathway map

Assimilatory sulfate reduction, sulfate => H2S (module M00176, complete in this genome)
1) Sulfate => Adenylyl sulfate. ATP + Sulfate <=> Diphosphate + Adenylyl sulfate (R00529, EC 2.7.7.4). Catalysed by sulfate adenylyltransferase subunit 1: cysN (QQ39_06200); sulfate adenylyltransferase subunit 2: QQ39_06195.
2) Adenylyl sulfate => 3'-Phosphoadenylyl sulfate. ATP + Adenylyl sulfate <=> ADP + 3'-Phosphoadenylyl sulfate (R00509, EC 2.7.1.25). Catalysed by adenylylsulfate kinase: QQ39_06205.
3) 3'-Phosphoadenylyl sulfate => Sulfite. Thioredoxin + 3'-Phosphoadenylyl sulfate <=> Thioredoxin disulfide + Sulfite + Adenosine 3',5'-bisphosphate (R02021, EC 1.8.4.8). Catalysed by phosphoadenosine phosphosulfate reductase: QQ39_06175.
4) Sulfite => Hydrogen sulfide. Hydrogen sulfide + 3 NADP+ + 3 H2O <=> Sulfite + 3 NADPH + 3 H+ (R00858, EC 1.8.1.2). Catalysed by sulfite reductase (NADPH) flavoprotein alpha-component: cysJ (QQ39_06165); sulfite reductase (NADPH) hemoprotein beta-component: QQ39_06170.

Further reactions
- Thiosulfate => Tetrathionate. 2 Thiosulfate + 2 Ferricytochrome c <=> Tetrathionate + 2 Ferrocytochrome c (R00029, EC 1.8.2.2). Catalysed by thiosulfate dehydrogenase: QQ39_10585.
- Hydrogen sulfide => L-Cysteine. O-Acetyl-L-serine + Hydrogen sulfide <=> L-Cysteine + Acetate (R00897, EC 2.5.1.47). Catalysed by cysteine synthase: QQ39_05955, QQ39_13060.
- Links Tetrathionate and Thiosulfate. Tetrathionate + 2 e- <=> 2 Thiosulfate (R10150). Catalysed by tetrathionate reductase subunit A: QQ39_16505; tetrathionate reductase subunit B: QQ39_16495; tetrathionate reductase subunit C: QQ39_16500.

Modules complete in this genome
- Cysteine biosynthesis, serine => cysteine (M00021)
- Assimilatory sulfate reduction, sulfate => H2S (M00176)
